Alternate Carbon Metabolism in an organism or community that the file does not name
Subsystem of SRR9275130.asm1 (Gibbons-Lab/2021_microbiome_course_data), a genome-scale metabolic model of an organism or community that the file does not name. It holds 131 reactions and 104 genes.
The model file names no subsystems; reactions are grouped by the subsystem or pathway that their identifiers have in BiGG, VMH, KEGG or MetaCyc, so a group may be only a fragment of its pathway.

- 3-Hydroxypropanal + H+ + NADPH <-> 1,3-Propanediol + NADP+ in the cytosol. 1,3-propanediol dehydrogenase, encoded by k141_44_6.
- 2-Dehydro-D-gluconate + H+ + NADH -> D-Gluconate + NAD+ in the cytosol. 2-dehydro-D-gluconate reductase (NADH), encoded by k141_228_79.
- D-Gluconate + NAD+ <-> 5-Dehydro-D-gluconate + H+ + NADH in the cytosol. 5-keto-D-gluconate 5-reductase, encoded by k141_34_24.
- 5-Dehydro-D-gluconate + H+ + NADPH -> D-Gluconate + NADP+ in the cytosol. 5-dehydro-D-gluconate reductase (EC 1.1.1.69), encoded by k141_34_24.
- 5-Dehydro-D-gluconate + H+ + NADH <-> L-Idonate + NAD+ in the cytosol. L-idonate 5-dehydrogenase (EC 1.1.1.264, 1.1.1.366), no gene assigned.
- 2-Dehydro-D-gluconate + H+ + NADPH -> D-Gluconate + NADP+ in the cytosol. 2-dehydro-D-gluconate reductase (NADPH) (EC 1.1.1.215), encoded by k141_228_79.
- N-acetylmuramate 6-phosphate + H2O -> N-Acetyl-D-glucosamine 6-phosphate + D-Lactate in the cytosol. N-acetylmuramate 6-phosphate hydrolase (EC 4.2.1.126), encoded by k141_108_12.
- N-Acetyl-D-glucosamine 6-phosphate + H2O -> Acetate + D-Glucosamine 6-phosphate in the cytosol. N-acetylglucosamine-6-phosphate deacetylase (EC 3.5.1.25), encoded by k141_176_13 or k141_199_30.
- D-Glucosamine 6-phosphate + H2O -> D-Fructose 6-phosphate + Ammonium in the cytosol. Glucosamine-6-phosphate deaminase (EC 3.5.99.6), encoded by k141_199_17.
- D-Fructose 6-phosphate + H2O -> D-Fructose + Phosphate in the cytosol. D-fructose 6-phosphate phosphatase, encoded by k141_165_20 or k141_319_12.
- ATP + D-Fructose -> ADP + D-Fructose 6-phosphate + H+ in the cytosol. Hexokinase (D-fructose:ATP) (EC 2.7.1.1, 2.7.1.4), encoded by k141_151_25 or k141_199_13.
- D-Mannose 6-phosphate <-> D-Fructose 6-phosphate in the cytosol. Mannose-6-phosphate isomerase (EC 5.3.1.8), encoded by k141_105_16 or k141_137_36 or k141_159_54 or k141_262_5 or k141_85_14.
- D-Glucose <-> D-Fructose in the cytosol. Xylose isomerase (EC 5.3.1.5), encoded by k141_228_128.
- N-Acetylneuraminate -> N-Acetyl-D-mannosamine + Pyruvate in the cytosol. N-Acetylneuraminate lyase (EC 4.1.3.3), encoded by k141_199_14.
- Methylisocitrate <-> Pyruvate + Succinate in the cytosol. Methylisocitrate lyase (EC 4.1.3.30), no gene assigned.
- 3-Methylbutanoic acid + Succinyl-CoA <-> Isovaleryl-CoA + Succinate in the cytosol. 3-oxoacid CoA-transferase (Succinyl-CoA: 3-methylbutanoate), encoded by k141_174_36.
- Propanoyl-CoA + Succinate -> Propionate (n-C3:0) + Succinyl-CoA in the cytosol. Propanoyl-CoA: succinate CoA-transferase (EC 2.8.3.1), encoded by k141_174_36.
- ATP + CoA + Propionate (n-C3:0) -> ADP + Phosphate + Propanoyl-CoA in the cytosol. Acetate-CoA ligase (ADP-forming) (EC 6.2.1.13), encoded by k141_183_22.
- H2O + Oxaloacetate + Propanoyl-CoA -> 2-Methylcitrate + CoA + H+ in the cytosol. 2-methylcitrate synthase (EC 2.3.3.5), encoded by k141_57_41.
- 2-Methylcitrate -> Cis-2-Methylaconitate + H2O in the cytosol. 2-methylcitrate dehydratase (EC 4.2.1.79), no gene assigned.
- Cis-2-Methylaconitate + H2O <-> Methylisocitrate in the cytosol. 2-methylisocitrate dehydratase (EC 4.2.1.99), encoded by k141_57_39.
- Phosphate + Propanoyl-CoA -> CoA + Propanoyl phosphate in the cytosol. Phosphate acetyltransferase (EC 2.3.1.222, 2.3.1.8), encoded by k141_226_14 or k141_308_109.
- ADP + Propanoyl phosphate <-> ATP + Propionate (n-C3:0) in the cytosol. Propionate kinase (EC 2.7.2.15), encoded by k141_226_13.
- Succinyl-CoA -> (S)-Methylmalonyl-CoA in the cytosol. Methylmalonyl-CoA mutase, encoded by k141_308_37.
- H+ + (S)-Methylmalonyl-CoA -> CO2 + Propanoyl-CoA in the cytosol. Methylmalonyl-CoA decarboxylase (EC 4.1.1.41, 4.1.1.9), encoded by k141_324_9.
- (R)-Methylmalonyl-CoA <-> (S)-Methylmalonyl-CoA in the cytosol. Methylmalonyl-CoA epimerase (EC 5.1.99.1), encoded by k141_324_8.
- Succinyl-CoA -> (R)-Methylmalonyl-CoA in the cytosol. Methylmalonyl-CoA mutase (EC 5.4.99.2), encoded by k141_308_37 or (k141_308_37 and k141_308_38).
- D-Glyceraldehyde + H+ + NADH <-> Glycerol + NAD+ in the cytosol. Alcohol dehydrogenase (glycerol) (EC 1.1.1.21, 1.1.1.72), encoded by k141_29_2 or k141_64_15 or k141_73_18.
- ATP + Glycerol -> ADP + Glycerol 3-phosphate + H+ in the cytosol. Glycerol kinase (EC 2.7.1.30), encoded by k141_299_23.
- Glycerol 3-phosphate + NADP+ <-> Dihydroxyacetone phosphate + H+ + NADPH in the cytosol. Glycerol-3-phosphate dehydrogenase (NADP) (EC 1.1.1.94), encoded by k141_199_5.
- Dihydroxyacetone phosphate + H2O -> Dihydroxyacetone + Phosphate in the cytosol. Alkaline phosphatase (EC 3.1.3.1, 3.1.3.2), encoded by k141_262_119 or k141_319_12.
- Dihydroxyacetone + Phosphoenolpyruvate -> Dihydroxyacetone phosphate + Pyruvate in the cytosol. Dihydroxyacetone phosphotransferase (EC 2.7.1.121), encoded by k141_212_3.
- L-Fuculose 1-phosphate <-> Dihydroxyacetone phosphate + L-Lactaldehyde in the cytosol. L-fuculose 1-phosphate aldolase (EC 4.1.2.17), encoded by k141_46_77.
- L-Rhamnulose 1-phosphate <-> Dihydroxyacetone phosphate + L-Lactaldehyde in the cytosol. Rhamnulose-1-phosphate aldolase (EC 4.1.2.19), encoded by k141_183_43 or k141_183_46.
- D-Tagatose 1,6-biphosphate <-> Dihydroxyacetone phosphate + Glyceraldehyde 3-phosphate in the cytosol. Tagatose-bisphosphate aldolase (EC 4.1.2.40), encoded by k141_151_18.
- H2O + L-Lactaldehyde + NAD+ -> 2 H+ + L-Lactate + NADH in the cytosol. Lactaldehyde dehydrogenase (EC 1.2.1.22), encoded by k141_218_44 or k141_262_57.
- H+ + L-Lactaldehyde + NADH <-> (S)-Propane-1,2-diol + NAD+ in the cytosol. Lacaldehyde reductase (S-propane-1,2-diol forming) (EC 1.1.1.77), encoded by k141_29_2 or k141_73_18.
- Butanol + NAD+ <-> Butanal + H+ + NADH in the cytosol. Alcohol dehydrogenase (butanol) (EC 1.1.1.-), encoded by k141_29_2.
- Butanal + H2O + NAD+ -> Butyrate (n-C4:0) + 2 H+ + NADH in the cytosol. Aldehyde dehydrogenase (butanal, NAD), encoded by k141_262_57.
- H2O + NAD+ + Phenylacetaldehyde <-> 2 H+ + NADH + Phenylacetic acid in the cytosol. Aldehyde dehydrogenase (phenylacetaldehyde, NAD) (EC 1.2.1.39, 1.2.1.5), encoded by k141_218_44 or k141_262_57.
- ATP + CoA + Phenylacetic acid -> AMP + Phenylacetyl-CoA + Diphosphate in the cytosol. Phenylacetate-CoA ligase (EC 6.2.1.30), encoded by k141_151_22 or k141_46_42.
- H2O + Phenylacetyl-CoA -> CoA + H+ + Phenylacetic acid in the cytosol. Phenylacetyl-CoA thioesterase, no gene assigned.
- H2O + NADP+ + Propanal -> 2 H+ + NADPH + Propionate (n-C3:0) in the cytosol. Aldehyde dehydrogenase (propanal, NADP), encoded by k141_44_6.
- D-Altronate -> 2-Dehydro-3-deoxy-D-gluconate + H2O in the cytosol. Altronate hydrolase (EC 4.2.1.7), encoded by k141_331_110.
- 2-Dehydro-3-deoxy-D-gluconate + ATP -> 2-Dehydro-3-deoxy-D-gluconate 6-phosphate + ADP + H+ in the cytosol. 2-dehydro-3-deoxygluconokinase (EC 2.7.1.178, 2.7.1.45), encoded by k141_331_112 or k141_34_145.
- D Arabinose <-> D-Ribulose in the cytosol. L-fucose isomerase (EC 5.3.1.3), encoded by k141_17_49.
- L-Arabinose <-> L-Ribulose in the cytosol. L-arabinose isomerase (EC 5.3.1.4, 5.3.1.5), encoded by k141_46_76.
- ATP + L-Ribulose -> ADP + H+ + L-Ribulose 5-phosphate in the cytosol. L-ribulokinase (L-ribulose) (EC 2.7.1.16), encoded by k141_228_129 or k141_46_75.
- L-Ribulose 5-phosphate <-> D-Xylulose 5-phosphate in the cytosol. L-ribulose-phosphate 4-epimerase (EC 5.1.3.4), encoded by k141_176_6 or k141_46_77.
- Cyclic diguanosine monophosphate + H2O -> 5-Phosphoguanylyl(3->5)guanosine + H+ in the cytosol. 3,5-cyclic-nucleotide phosphodiesterase, encoded by k141_108_14 or k141_228_131 or k141_228_171 or k141_249_86.
- 2,4-Dihydroxyhept-2-enedioate -> Pyruvate + Succinic semialdehyde in the cytosol. 2,4-dihydroxyhept-2-ene-1,7-dioic acid aldolase (EC 4.1.2.52), no gene assigned.
- 2,5-diketo-D-gluconate + H+ + NADPH -> 2-Dehydro-L-gulonate + NADP+ in the cytosol. 2,5-diketo-D-gluconate reductase, encoded by k141_80_55.
- 2-Dehydro-L-gulonate + H+ + NADH -> D-Gluconate + NAD+ in the cytosol. 2-Dehydro-L-gulonate reductase to gluconate (NADH), encoded by k141_228_79.
- 2-Dehydro-L-gulonate + H+ + NADPH -> D-Gluconate + NADP+ in the cytosol. 2-Dehydro-L-gulonate reductase to gluconate (NADPH), encoded by k141_228_79.
- 2-Dehydro-L-gulonate + H+ + NADH -> L-Idonate + NAD+ in the cytosol. 2-dehydro-L-gulonate reductase (NADH), encoded by k141_228_79.
- 2-Dehydro-L-gulonate + H+ + NADPH -> L-Idonate + NADP+ in the cytosol. 2-dehydro-L-gulonate reductase (NADPH), encoded by k141_228_79.
- 2,5-diketo-D-gluconate + H+ + NADH -> 5-Dehydro-D-gluconate + NAD+ in the cytosol. 2,5-diketo-D-gluconate reductase (NADH), encoded by k141_228_79.
- 2,5-diketo-D-gluconate + H+ + NADPH -> 5-Dehydro-D-gluconate + NADP+ in the cytosol. 2,5-diketo-D-gluconate reductase (NADPH) (EC 1.1.1.215), encoded by k141_228_79.
- ATP + Deoxyribose -> 2-Deoxy-D-ribose 5-phosphate + ADP + H+ in the cytosol. Deoxyribokinase (EC 2.7.1.15), encoded by k141_151_25.
- 2-Deoxy-D-ribose 5-phosphate -> Acetaldehyde + Glyceraldehyde 3-phosphate in the cytosol. Deoxyribose-phosphate aldolase (EC 4.1.2.4), encoded by k141_174_83.
- Acetaldehyde + H2O + NAD+ -> Acetate + 2 H+ + NADH in the cytosol. Aldehyde dehydrogenase (acetaldehyde, NAD) (EC 1.2.1.3, 1.2.1.5), encoded by k141_218_44 or k141_262_57.
- Acetaldehyde + H2O + NADP+ -> Acetate + 2 H+ + NADPH in the cytosol. Aldehyde dehydrogenase (acetaldehyde, NADP) (EC 1.2.1.-, 1.2.1.4, 1.2.1.5), encoded by k141_218_44 or k141_262_57 or k141_300_14 or k141_44_6.
- D-tartrate -> H2O + Oxaloacetate in the cytosol. D(-)-tartrate dehydratase (EC 4.2.1.81), encoded by k141_321_6.
- D-Xylonate <-> 2-dehydro-3-deoxy-D-arabinonate + H2O in the cytosol. D-xylonate dehydratase, encoded by k141_318_44.
- D-Fructose 1-phosphate + H2O -> D-Fructose + Phosphate in the cytosol. D-fructose 1-phosphate phosphatase, encoded by k141_165_20 or k141_319_12.
- L-Fucose <-> L-fuculose in the cytosol. L-fucose isomerase (EC 5.3.1.3), encoded by k141_17_49.
- ATP + L-fuculose -> ADP + L-Fuculose 1-phosphate + H+ in the cytosol. L-fuculokinase (EC 2.7.1.51), no gene assigned.
- H2O + Sucrose 6-phosphate -> D-Fructose + D-Glucose 6-phosphate in the cytosol. Beta-fructofuranosidase (EC 3.2.1.26), no gene assigned.
- D-Glucose 1-phosphate <-> D-Glucose 6-phosphate in the cytosol. Phosphoglucomutase (EC 5.4.2.2, 5.4.2.5, 5.4.2.8), encoded by k141_176_2 or k141_17_51 or k141_190_24 or k141_199_7 or k141_319_12.
- D-Glucose 6-phosphate + UDPglucose -> H+ + Alpha,alpha'-Trehalose 6-phosphate + UDP in the cytosol. Alpha,alpha-trehalose-phosphate synthase (UDP-forming) (EC 2.4.1.15), encoded by k141_249_97.
- H2O + Alpha,alpha'-Trehalose 6-phosphate -> D-Glucose 6-phosphate + D-Glucose in the cytosol. Trehalose-6-phosphate hydrolase (EC 3.2.1.122, 3.2.1.93), encoded by k141_17_56 or k141_17_63 or k141_331_91.
- H2O + Alpha,alpha'-Trehalose 6-phosphate -> Phosphate + Trehalose in the cytosol. Trehalose-phosphatase (EC 3.1.3.12), encoded by k141_226_13 or k141_249_97.
- Trehalose <-> Maltose in the cytosol. Maltose trehalose isomerase (EC 5.4.99.16), encoded by k141_17_56.
- Maltose + Maltotriose -> D-Glucose + Maltotetraose in the cytosol. Amylomaltase (maltotriose) (EC 2.4.1.25), encoded by k141_17_71.
- Maltose + Maltotetraose -> D-Glucose + Maltopentaose in the cytosol. Amylomaltase (maltotetraose) (EC 2.4.1.25), encoded by k141_17_71.
- Maltose + Maltopentaose -> D-Glucose + Maltohexaose in the cytosol. Amylomaltase (maltopentaose) (EC 2.4.1.25), encoded by k141_17_71.
- Maltose + Maltohexaose -> D-Glucose + Maltoheptaose in the cytosol. Amylomaltase (maltohexaose) (EC 2.4.1.25), encoded by k141_17_71.
- H2O + Maltoheptaose -> D-Glucose + Maltohexaose in the cytosol. Maltodextrin glucosidase (maltoheptaose) (EC 3.2.1.20), encoded by k141_17_56 or k141_17_63.
- H2O + Maltohexaose -> D-Glucose + Maltopentaose in the cytosol. Maltodextrin glucosidase (maltohexaose) (EC 3.2.1.20), encoded by k141_17_56 or k141_17_63.
- H2O + Maltopentaose -> D-Glucose + Maltotetraose in the cytosol. Maltodextrin glucosidase (maltopentaose) (EC 3.2.1.20, 3.2.1.74), encoded by k141_17_56 or k141_17_63.
- H2O + Maltotetraose -> D-Glucose + Maltotriose in the cytosol. Maltodextrin glucosidase (maltotetraose), encoded by k141_17_56 or k141_17_63.
- H2O + Maltotriose -> D-Glucose + Maltose in the cytosol. Maltodextrin glucosidase (maltotriose) (EC 3.2.1.20), encoded by k141_17_56 or k141_17_63.
- Maltopentaose + Phosphate <-> D-Glucose 1-phosphate + Maltotetraose in the cytosol. Maltodextrin phosphorylase (maltopentaose) (EC 2.4.1.1), encoded by k141_306_10.
- Maltohexaose + Phosphate <-> D-Glucose 1-phosphate + Maltopentaose in the cytosol. Maltodextrin phosphorylase (maltohexaose) (EC 2.4.1.1), encoded by k141_306_10.
- Maltoheptaose + Phosphate <-> D-Glucose 1-phosphate + Maltohexaose in the cytosol. Maltodextrin phosphorylase (maltoheptaose) (EC 2.4.1.1), encoded by k141_306_10.
- Alpha-D-Galactose 1-phosphate + UDPglucose <-> D-Glucose 1-phosphate + UDPgalactose in the cytosol. UDPglucose--hexose-1-phosphate uridylyltransferase (EC 2.7.7.12), no gene assigned.
- UDPglucose <-> UDPgalactose in the cytosol. UDPglucose 4-epimerase (EC 5.1.3.2), encoded by k141_137_49 or k141_228_6 or k141_94_6.
- ATP + D-Fructose 1-phosphate -> ADP + D-Fructose 1,6-bisphosphate + H+ in the cytosol. Fructose-1-phosphate kinase (EC 2.7.1.56), encoded by k141_151_25.
- D-Galactarate -> 5-Dehydro-4-deoxy-D-glucarate + H2O in the cytosol. Galactarate dehydratase (EC 4.2.1.42), encoded by k141_331_110.
- 5-Dehydro-4-deoxy-D-glucarate -> 2-Hydroxy-3-oxopropanoate + Pyruvate in the cytosol. 5-dehydro-4-deoxyglucarate aldolase (EC 4.1.2.20), no gene assigned.
- Hydroxypyruvate <-> 2-Hydroxy-3-oxopropanoate in the cytosol. Hydroxypyruvate isomerase (EC 5.3.1.22), no gene assigned.
- Beta D-Galactose -> D-Galactose in the periplasm. Aldose-1-epimerase (EC 5.1.3.3), encoded by k141_328_62.
- H2O + Melibiose -> D-Galactose + D-Glucose in the cytosol. A-galactosidase (melibiose) (EC 3.2.1.22), encoded by k141_17_63 or k141_73_14.
- ATP + D-Galactose <-> ADP + Alpha-D-Galactose 1-phosphate + H+ in the cytosol. Galactokinase (EC 2.7.1.6), encoded by k141_46_81.
- Gamma-glutamyl-gamma aminobutyric acid + H2O -> 4-Aminobutanoate + L-Glutamate in the cytosol. Gamma-glutamyl-gamma-aminobutyric acid hydrolase (EC 3.5.1.94), encoded by k141_212_80 or k141_33_4.
- ATP + L-Glutamate + Putrescine -> ADP + Gamma-glutamyl-putrescine + H+ + Phosphate in the cytosol. Gamma glutamyl putrescine synthase (EC 6.3.1.11), no gene assigned.
- Gamma-glutamyl-putrescine + H2O + O2 -> Gamma-glutamyl-gamma-butyraldehyde + Hydrogen peroxide + Ammonium in the cytosol. Gamma glutamyl putrescine oxidase, no gene assigned.
- Galactitol 1-phosphate + NAD+ <-> H+ + NADH + D-Tagatose 6-phosphate in the cytosol. Galactitol-1-phosphate dehydrogenase (EC 1.1.1.251), encoded by k141_64_15.
- ATP + D-Tagatose 6-phosphate -> ADP + H+ + D-Tagatose 1,6-biphosphate in the cytosol. Phosphofructokinase (EC 2.7.1.11, 2.7.1.144, 2.7.1.56), encoded by k141_319_13 or k141_34_94 or k141_57_15.
- 6-Phospho-D-gluconate + H2O -> D-Gluconate + Phosphate in the cytosol. Phosphogluconate phosphatase, encoded by k141_319_12.
- D-Galacturonate <-> D-Tagaturonate in the cytosol. Glucuronate isomerase (D-galacturonate) (EC 5.3.1.12), encoded by k141_331_130.
- D-Altronate + NAD+ <-> H+ + NADH + D-Tagaturonate in the cytosol. Tagaturonate reductase (EC 1.1.1.58), encoded by k141_331_131.
- (3S)-3-Hydroxyadipyl-CoA + NAD+ <-> H+ + NADH + 3-Oxoadipyl-CoA in the cytosol. 3-hydroxyadipyl-CoA dehydrogenase (NAD+) (EC 1.1.1.157, 1.1.1.35), no gene assigned.
- H+ + Hydroxypyruvate + NADH -> (R)-Glycerate + NAD+ in the cytosol. Hydroxypyruvate reductase (NADH) (EC 1.1.1.26, 1.1.1.29, 1.1.1.81), encoded by k141_165_14 or k141_228_79 or k141_308_95 or k141_324_1.
- H+ + Hydroxypyruvate + NADPH -> (R)-Glycerate + NADP+ in the cytosol. Hydroxypyruvate reductase (NADPH) (EC 1.1.1.79, 1.1.1.81), encoded by k141_228_79.
- H2O + Lactose -> D-Galactose + D-Glucose in the cytosol. B-galactosidase (EC 3.2.1.108, 3.2.1.23), encoded by k141_17_41 or k141_308_46 or k141_315_12 or k141_44_28.
- H2O + Lactose -> D-Galactose + D-Glucose in the periplasm. B-galactosidase (EC 3.2.1.108, 3.2.1.23), encoded by k141_315_12.
- L-Lyxose -> L-Xylulose in the cytosol. Lyxose isomerase (EC 5.3.1.-), encoded by k141_183_44.
- ATP + L-Xylulose -> ADP + H+ + L-Xylulose 5-phosphate in the cytosol. L-xylulokinase (EC 2.7.1.53), no gene assigned.
- L-Xylulose 5-phosphate -> L-Ribulose 5-phosphate in the cytosol. L-xylulose 5-phosphate 3-epimerase (EC 5.-.-.-, 5.1.3.22), no gene assigned.
- D-Malate + NAD+ -> CO2 + NADH + Pyruvate in the cytosol. Malate decarboxylating oxidoreductase (decarboxylating) (EC 1.1.1.83), encoded by k141_10_6.
- D-Mannonate + NAD+ <-> D-Fructuronate + H+ + NADH in the cytosol. Mannonate oxidoreductase (EC 1.1.1.57), no gene assigned.
- D-Glucuronate <-> D-Fructuronate in the cytosol. Glucuronate isomerase (D-glucuronate) (EC 5.3.1.12), encoded by k141_331_130.
- H2O + 1-O-methyl-Beta-D-glucuronate -> D-Glucuronate + Methanol in the cytosol. 1-O-Methyl-Beta-D-glucuronidase, encoded by k141_297_4.
- Methanol + NAD+ <-> Formaldehyde + H+ + NADH in the cytosol. Alcohol dehydrogenase (methanol) (EC 1.1.1.244), encoded by k141_73_18.
- D-Mannonate -> 2-Dehydro-3-deoxy-D-gluconate + H2O in the cytosol. D-mannonate hydrolyase (EC 4.2.1.8), encoded by k141_29_13 or k141_331_92.
- 2-Oxobutanoate + CoA -> Formate + Propanoyl-CoA in the cytosol. 2-Oxobutanoate formate lyase (EC 2.3.1.54), encoded by k141_152_4 or k141_202_69 or (k141_152_4 and k141_152_5) or (k141_202_68 and k141_202_69).
- 2-Phosphoglycolate + H2O -> Glycolate + Phosphate in the cytosol. Phosphoglycolate phosphatase (EC 3.1.3.18), encoded by k141_184_4 or k141_218_16 or k141_319_12.
- Glycolate + Ubiquinone-8 -> Glyoxylate + Ubiquinol-8 in the cytosol. Glycolate oxidase, no gene assigned.
- D-Mannose 1-phosphate <-> D-Mannose 6-phosphate in the cytosol. Phosphomannomutase (EC 5.4.2.8), encoded by k141_105_16 or k141_176_2 or k141_190_24.
- H2O + D-Mannose 6-phosphate -> D-Mannose + Phosphate in the cytosol. Mannose 6-phosphate phosphatase, encoded by k141_165_20.
- H+ + D-Lactaldehyde + NADPH -> (R)-Propane-1,2-diol + NADP+ in the cytosol. Propane-1,2-diol:NADP+ 1-oxidoreductase (EC 1.1.1), encoded by k141_80_55.
- Alpha-D-Ribose 1-phosphate <-> Alpha-D-Ribose 5-phosphate in the cytosol. Phosphopentomutase (EC 5.4.2.2, 5.4.2.7), encoded by k141_176_2 or k141_190_24.
- H2O + Alpha-D-Ribose 5-phosphate -> Phosphate + D-Ribose in the cytosol. Ribose 5-phosphate phosphatase, encoded by k141_165_20 or k141_319_12.
- ATP + D-Ribose -> ADP + H+ + Alpha-D-Ribose 5-phosphate in the cytosol. Ribokinase (EC 2.7.1.15), encoded by k141_151_25 or k141_60_3.
- L-Rhamnose <-> L-Rhamnulose in the cytosol. L-rhamnose isomerase (EC 5.3.1.14), encoded by k141_183_44.
- ATP + L-Rhamnulose -> ADP + H+ + L-Rhamnulose 1-phosphate in the cytosol. Rhamnulokinase (EC 2.7.1.5), encoded by k141_183_43.
- H2O + Sucrose -> D-Fructose + D-Glucose in the cytosol. Sucrose hydrolyzing enzyme (EC 2.4.1.10, 2.4.1.4, 2.4.1.9, 3.2.1.10, 3.2.1.20, 3.2.1.26, 3.2.1.48), encoded by k141_17_56.
- FAD + Pentanoyl-CoA <-> FADH2 + Pent-2-enoyl-CoA in the cytosol. Acyl-CoA dehydrogenase (pentanoyl-CoA), encoded by k141_308_22.
- D-Xylose <-> D-Xylulose in the cytosol. Xylose isomerase (EC 5.3.1.5), encoded by k141_228_128.
- ATP + D-Xylulose -> ADP + H+ + D-Xylulose 5-phosphate in the cytosol. Xylulokinase (EC 2.7.1.17), encoded by k141_228_129 or k141_46_75.